One subsystem of Geobacter_metallireducens_GS-15_SEED_model (yw595/SEED), a genome-scale metabolic model of Geobacter metallireducens: 5 reactions and 4 genes.

reaction | equation | compartment | EC | gene rule | PMID
ATP:L-glutamate 5-phosphotransferase | ATP + L-Glutamate + H+ ⇌ ADP + L-Glutamyl 5-phosphate | cytosol | 2.7.2.11 | peg.2432 | -
L-Glutamate-5-semialdehyde:NADP+ 5-oxidoreductase (phosphorylationg) | NADPH + L-Glutamyl 5-phosphate → NADP + Phosphate + L-Glutamate5-semialdehyde | cytosol | 1.2.1.41 | peg.2433 | -
L-Proline:NAD+ 5-oxidoreductase | NAD + L-Proline ⇌ NADH + H+ + 1-Pyrroline-5-carboxylate | cytosol | 1.5.1.2 | peg.974 | -
L-Proline:NADP+ 5-oxidoreductase | NADP + L-Proline ⇌ NADPH + H+ + 1-Pyrroline-5-carboxylate | cytosol | 1.5.1.2 | peg.974 | -
L-Glutamate:NADP+ oxidoreductase (deaminating) | H2O + NADP + L-Glutamate ⇌ NADPH + NH3 + 2-Oxoglutarate + H+ | cytosol | 1.4.1.4 | peg.1753 | -

Genes: peg.2432, peg.974, peg.2433, peg.1753

Subsystem: Proline Synthesis